One subsystem of AGORA 1.03 Streptococcus mutans ATCC 25175, a genome-scale metabolic model of Streptococcus mutans ATCC 25175: 19 reactions and 9 genes.

1. Amylomaltase (maltotriose), EC 2.4.1.25
   Maltose + maltotriose => D-glucose + Maltotetraose  (cytosol)
   Genes: g.31498.CDS.1500

2. beta-glucosidase (methyl-alpha-D-glucoside)
   H2O + alpha-Methyl-D-glucoside <=> D-glucose + methanol  (cytosol)
   Genes: g.31498.CDS.929

3. beta-glucosidase
   H2O + beta-Methylglucoside <=> D-glucose + methanol  (cytosol)
   Genes: g.31498.CDS.929

4. Amylomaltase (maltotetraose), EC 2.4.1.25
   Maltose + Maltotetraose => D-glucose + maltopentaose  (cytosol)
   Genes: g.31498.CDS.1500

5. Amylomaltase (maltopentaose), EC 2.4.1.25
   Maltose + maltopentaose => D-glucose + Maltohexaose  (cytosol)
   Genes: g.31498.CDS.1500

6. Amylomaltase (maltohexaose), EC 2.4.1.25
   Maltose + Maltohexaose => D-glucose + maltoheptaose  (cytosol)
   Genes: g.31498.CDS.1500

7. Maltodextrin phosphorylase (maltoheptaose), EC 2.4.1.1
   maltoheptaose + phosphate <=> D-Glucose 1-phosphate + Maltohexaose  (cytosol)
   Genes: g.31498.CDS.1084

8. 3 phospho D glyceroyl phosphate alpha D glucose 1 phosphate 6 phosphotransferase
   3-Phospho-D-glyceroyl phosphate + D-Glucose 1-phosphate <=> 3-Phospho-D-glycerate + Alpha-D-Glucose 1,6-bisphosphate  (cytosol)
   Genes: g.31498.CDS.1302

9. Maltodextrin phosphorylase (maltopentaose), EC 2.4.1.1
   maltopentaose + phosphate <=> D-Glucose 1-phosphate + Maltotetraose  (cytosol)
   Genes: g.31498.CDS.1084

10. Maltodextrin phosphorylase (maltohexaose), EC 2.4.1.1
   Maltohexaose + phosphate <=> D-Glucose 1-phosphate + maltopentaose  (cytosol)
   Genes: g.31498.CDS.1084

11. Alpha-Amylase, Extracellular (Strch1 -> Strch2)
   8 H2O + starch, structure 1 (1,6-{7[1,4-Glc], 4[1,4-Glc]}) => 8 D-glucose + starch, structure 2 (1,6-{2[1,4-Glc], [1,4-Glc]})  (extracellular space)

12. Oligo-1, 6-Glucosidase (Strch2 ->Strch3), Extracellular
   H2O + starch, structure 2 (1,6-{2[1,4-Glc], [1,4-Glc]}) => D-glucose + Maltose  (extracellular space)

13. 1,4-beta-D-Glucan glucohydrolase, EC 3.2.1.21, 3.2.1.74
   cellobiose + H2O => 2 D-glucose  (cytosol)
   Genes: g.31498.CDS.929

14. 1,4-beta-D-Glucan glucohydrolase, reversible
   cellobiose + H2O <=> 2 beta D-glucose  (cytosol)
   Genes: g.31498.CDS.929

15. beta-fructofuranosidase, EC 3.2.1.26
   H2O + Sucrose 6-phosphate => D-Fructose + D-Glucose 6-phosphate  (cytosol)
   Genes: g.31498.CDS.1853 or g.31498.CDS.509

16. glycogen synthase (ADPGlc), EC 2.4.1.21
   ADP alpha-D-glucoside(2-) => ADP + Glycogen + H+  (cytosol)
   Genes: g.31498.CDS.1708

17. glycogen phosphorylase
   Glycogen + phosphate => D-Glucose 1-phosphate  (cytosol)
   Genes: g.31498.CDS.1084 or g.31498.CDS.1631

18. maltose-6-phosphate hydrolase
   H2O + Maltose 6-phosphate => D-Glucose 6-phosphate + D-glucose  (cytosol)

19. trehalose-6-phosphate hydrolase, EC 3.2.1.122, 3.2.1.93
   H2O + alpha,alpha-Trehalose 6-phosphate => D-Glucose 6-phosphate + D-glucose  (cytosol)
   Genes: g.31498.CDS.1737

Subsystem: Starch and sucrose metabolism